pairedModel_5D01_Kbase.sbml_AS40_Kbase (ashi198/FBA_analysis): Reactions with no subsystem (part 9 of 13)
Organism: an organism or community that the file does not name
2003 reactions.

- H plus + H2O + dCMP -> NH3 + dUMP in the cytosol_0. dCMP aminohydrolase, no gene assigned. PROTEIN_ASSOCIATION:AS40.fsa_assembly.RAST.CDS.985
- H2O + dUMP -> Phosphate + Deoxyuridine in the cytosol_0. 2 Deoxyuridine 5 monophosphate phosphohydrolase, no gene assigned. PROTEIN_ASSOCIATION:((AS40.fsa_assembly.RAST.CDS.3764 or AS40.fsa_assembly.RAST.CDS.3765) or AS40.fsa_assembly.RAST.CDS.1770 or AS40.fsa_assembly.RAST.CDS.1770 or AS40.fsa_assembly.RAST.CDS.3230)
- ATP + Deoxyuridine -> H plus + ADP + dUMP in the cytosol_0. ATP deoxyuridine 5 phosphotransferase, no gene assigned. PROTEIN_ASSOCIATION:AS40.fsa_assembly.RAST.CDS.1174
- 2 H plus + NADH + 2E Dodecenoyl acp -> NAD + Dodecanoyl ACP in the cytosol_0. Dodecanoyl acyl carrier protein malonyl CoA C acyltransferasedecarboxylating oxoacyl and enoyl reducing, no gene assigned. PROTEIN_ASSOCIATION:AS40.fsa_assembly.RAST.CDS.3756
- Malonyl acyl carrierprotein + Dodecanoyl ACP -> CO2 + ACP + 3 oxotetradecanoyl acp in the cytosol_0. dodecanoyl acyl carrier protein malonyl acyl carrier protein C acyltransferase decarboxylating, no gene assigned. PROTEIN_ASSOCIATION:AS40.fsa_assembly.RAST.CDS.1335
- NADP + HMA <-> NADPH + 3 oxotetradecanoyl acp in the cytosol_0. 3R 3 Hydroxytetradecanoyl acyl carrier protein NADP plus oxidoreductase, no gene assigned. PROTEIN_ASSOCIATION:AS40.fsa_assembly.RAST.CDS.3035
- H plus + CoA + hexadecanoyl acp <-> ACP + Palmitoyl CoA in the cytosol_0. Acyl carrier protein acetyltransferase, no gene assigned. PROTEIN_ASSOCIATION:AS40.fsa_assembly.RAST.CDS.831
- H plus + FAD + Palmitoyl CoA <-> FADH2 + 2E Hexadecenoyl CoA in the cytosol_0. Palmitoyl CoA oxygen 2 oxidoreductase, no gene assigned. PROTEIN_ASSOCIATION:(AS40.fsa_assembly.RAST.CDS.1955 or AS40.fsa_assembly.RAST.CDS.545)
- S 3 Hydroxyhexadecanoyl CoA <-> H2O + 2E Hexadecenoyl CoA in the cytosol_0. S 3 Hydroxyhexadecanoyl CoA hydro lyase, no gene assigned. PROTEIN_ASSOCIATION:AS40.fsa_assembly.RAST.CDS.1408
- H2O + ACP -> 2 H plus + Phosphopantetheine + apo ACP in the cytosol_0. Acyl carrier protein 4 pantetheine phosphohydrolase, no gene assigned. PROTEIN_ASSOCIATION:AS40.fsa_assembly.RAST.CDS.2518
- H plus + ATP + CobIyrinate diamide -> Triphosphate + Adenosyl cobyrinate diamide in the cytosol_0. ATP cobIyrinic acid a c diamide Cobeta adenosyltransferase, no gene assigned. PROTEIN_ASSOCIATION:AS40.fsa_assembly.RAST.CDS.2121
- 7 8 Dihydroneopterin 3 triphosphate <-> Triphosphate + 6 Pyruvoyltetrahydropterin in the cytosol_0. 2 amino 4 hydroxy 6 erythro 1 2 3 trihydroxypropyl dihydropteridine triphosphate lyase, no gene assigned. PROTEIN_ASSOCIATION:AS40.fsa_assembly.RAST.CDS.526
- AMP + Triphosphate <-> PPi + ADP in the cytosol_0. adenylate kinase Inorganic triphosphate, no gene assigned. PROTEIN_ASSOCIATION:AS40.fsa_assembly.RAST.CDS.1713
- PPi + H plus + ATP <-> ADP + Triphosphate in the cytosol_0. polyphosphate kinase, no gene assigned. PROTEIN_ASSOCIATION:AS40.fsa_assembly.RAST.CDS.3231
- 2 ATP + Reduced Flavoproteins + 2 CbiII <-> 3 H plus + 2 Triphosphate + 2 Adenosyl cobinamide + Oxidized Flavoproteins in the cytosol_0. rxn42230, no gene assigned. PROTEIN_ASSOCIATION:AS40.fsa_assembly.RAST.CDS.2121
- H plus + H2O + Adenine -> HYXN + NH3 in the cytosol_0. Adenine aminohydrolase, no gene assigned. PROTEIN_ASSOCIATION:AS40.fsa_assembly.RAST.CDS.2811
- PRPP + HYXN -> PPi + H plus + IMP in the cytosol_0. IMP diphosphate phospho D ribosyltransferase, no gene assigned. PROTEIN_ASSOCIATION:AS40.fsa_assembly.RAST.CDS.1713
- H plus + FAD + Lauroyl CoA <-> FADH2 + 2E Dodecenoyl CoA in the cytosol_0. Lauroyl CoA acceptor 2 3 oxidoreductase, no gene assigned. PROTEIN_ASSOCIATION:(AS40.fsa_assembly.RAST.CDS.1955 or AS40.fsa_assembly.RAST.CDS.545)
- S 3 Hydroxydodecanoyl CoA <-> H2O + 2E Dodecenoyl CoA in the cytosol_0. S 3 Hydroxydodecanoyl CoA hydro lyase, no gene assigned. PROTEIN_ASSOCIATION:AS40.fsa_assembly.RAST.CDS.1408
- NAD + 4 Phosphonooxy threonine <-> H plus + NADH + 2 Amino 3 oxo 4 phosphonooxybutyrate in the cytosol_0. NAD dependent threonine 4 phosphate dehydrogenase, no gene assigned. PROTEIN_ASSOCIATION:AS40.fsa_assembly.RAST.CDS.1080
- Pyruvate + dGTP <-> H plus + Phosphoenolpyruvate + dGDP in the cytosol_0. dGTP pyruvate 2 O phosphotransferase, no gene assigned. PROTEIN_ASSOCIATION:AS40.fsa_assembly.RAST.CDS.1338
- Phosphoenolpyruvate + H2O + N Acetyl D mannosamine -> Phosphate + Neu5Ac in the cytosol_0. phosphoenolpyruvate N acetyl D mannosamine C 1 carboxyvinyltransferase phosphate hydrolysing 2 carboxy 2 oxoethyl forming, no gene assigned. PROTEIN_ASSOCIATION:(AS40.fsa_assembly.RAST.CDS.289 or AS40.fsa_assembly.RAST.CDS.1251)
- CTP + Neu5Ac -> PPi + H plus + CMP N acetylneuraminate in the cytosol_0. CTP N acetylneuraminate cytidylyltransferase, no gene assigned. PROTEIN_ASSOCIATION:AS40.fsa_assembly.RAST.CDS.1252
- NADP + Glycerol 3 phosphate <-> H plus + NADPH + Glycerone phosphate in the cytosol_0. sn Glycerol 3 phosphate NADP plus 2 oxidoreductase, no gene assigned. PROTEIN_ASSOCIATION:AS40.fsa_assembly.RAST.CDS.1053
- H plus + NADPH + 3 Oxooctodecanoyl ACP <-> NADP + 3 Hydroxyoctodecanoyl ACP in the cytosol_0. 3 Hydroxyoctodecanoyl ACP NADP plus oxidoreductase, no gene assigned. PROTEIN_ASSOCIATION:AS40.fsa_assembly.RAST.CDS.3035
- 3 Hydroxyoctodecanoyl ACP <-> H2O + trans Octodec 2 enoyl ACP in the cytosol_0. trans Octodec 2 enoyl ACP hydro lyase, no gene assigned. PROTEIN_ASSOCIATION:AS40.fsa_assembly.RAST.CDS.3029
- NAD + L Histidinol <-> H plus + NADH + L Histidinal in the cytosol_0. L Histidinol NAD plus oxidoreductase, no gene assigned. PROTEIN_ASSOCIATION:AS40.fsa_assembly.RAST.CDS.3048
- H plus + NADPH + O2 + L Kynurenine -> NADP + H2O + 3 Hydroxy L kynurenine in the cytosol_0. L Kynurenine NADPH oxygen oxidoreductase 3 hydroxylating, no gene assigned. PROTEIN_ASSOCIATION:AS40.fsa_assembly.RAST.CDS.736
- H2O + 3 Hydroxy L kynurenine -> H plus + L Alanine + 3 Hydroxyanthranilate in the cytosol_0. 3 Hydroxy L kynurenine hydrolase, no gene assigned. PROTEIN_ASSOCIATION:AS40.fsa_assembly.RAST.CDS.735
- H2O + L alanylglycine <-> Glycine + L Alanine in the cytosol_0. RXN0 6977c, no gene assigned. PROTEIN_ASSOCIATION:AS40.fsa_assembly.RAST.CDS.2322
- H2O + gly asp L <-> Glycine + L Aspartate in the cytosol_0. RXN0 6987c, no gene assigned. PROTEIN_ASSOCIATION:AS40.fsa_assembly.RAST.CDS.2322
- H2O + Gly Phe <-> Glycine + L Phenylalanine in the cytosol_0. Gly Phe aminopeptidase, no gene assigned. PROTEIN_ASSOCIATION:AS40.fsa_assembly.RAST.CDS.2322
- H2O + Glycine + 5 10 Methylenetetrahydrofolate <-> L Serine + Tetrahydrofolate in the cytosol_0. 5 10 Methylenetetrahydrofolate glycine hydroxymethyltransferase, no gene assigned. PROTEIN_ASSOCIATION:AS40.fsa_assembly.RAST.CDS.3375
- Acetyl CoA + L Serine -> CoA + O Acetyl L serine in the cytosol_0. acetyl CoA L serine O acetyltransferase, no gene assigned. PROTEIN_ASSOCIATION:(AS40.fsa_assembly.RAST.CDS.1261 or AS40.fsa_assembly.RAST.CDS.239)
- O Acetyl L serine + H2S2O3 + trdrd -> H plus + L Cysteine + Acetate + Sulfite + trdox in the cytosol_0. O3 acetyl L serine thiosulfate 2 amino 2 carboxyethyltransferase reducing L cysteine forming, no gene assigned. PROTEIN_ASSOCIATION:AS40.fsa_assembly.RAST.CDS.238
- CoA + ATP + Acetate -> PPi + H plus + Acetyl CoA + AMP in the cytosol_0. Acetate CoA ligase AMP forming, no gene assigned. PROTEIN_ASSOCIATION:AS40.fsa_assembly.RAST.CDS.1991
- Acetyl CoA + Phosphate -> CoA + Acetylphosphate in the cytosol_0. acetyl CoA phosphate acetyltransferase, no gene assigned. PROTEIN_ASSOCIATION:AS40.fsa_assembly.RAST.CDS.229
- ADP + Acetylphosphate -> ATP + Acetate in the cytosol_0. ATP acetate phosphotransferase, no gene assigned. PROTEIN_ASSOCIATION:AS40.fsa_assembly.RAST.CDS.230
- 3 Hydroxy 3 4 methylpent 3 en 1 ylglutaryl CoA <-> Acetate + 7 Methyl 3 oxo 6 octenoyl CoA in the cytosol_0. 3 hydroxy 3 4 methylpent 3 en 1 ylglutaryl CoA acetate lyase 7 methyl 3 oxooct 6 enoyl CoA forming, no gene assigned. PROTEIN_ASSOCIATION:AS40.fsa_assembly.RAST.CDS.2406
- H2O + N Acetylornithine <-> Acetate + Ornithine in the cytosol_0. N2 Acetyl L ornithine amidohydrolase, no gene assigned. PROTEIN_ASSOCIATION:AS40.fsa_assembly.RAST.CDS.886
- H2O + UDP 3 O beta hydroxymyristoyl N acetylglucosamine <-> Acetate + UDP 3 O beta hydroxymyristoyl D glucosamine in the cytosol_0. UDP 3 O 3R 3 hydroxymyristoyl N acetylglucosamine amidohydrolase, no gene assigned. PROTEIN_ASSOCIATION:AS40.fsa_assembly.RAST.CDS.3029
- H2O + N Acetyl L citrulline <-> Acetate + Citrulline in the cytosol_0. N acetyl L citrulline amidohydrolase, no gene assigned. PROTEIN_ASSOCIATION:AS40.fsa_assembly.RAST.CDS.886
- ATP + L Aspartate + Citrulline -> PPi + 2 H plus + AMP + L Argininosuccinate in the cytosol_0. L Citrulline L aspartate ligase AMP forming, no gene assigned. PROTEIN_ASSOCIATION:AS40.fsa_assembly.RAST.CDS.2180
- H2O + Formamidopyrimidine nucleoside triphosphate <-> H plus + Formate + 2 5 Diaminopyrimidine nucleoside triphosphate in the cytosol_0. formamidopyrimidine nucleoside triphosphate amidohydrolase, no gene assigned. PROTEIN_ASSOCIATION:(AS40.fsa_assembly.RAST.CDS.2738 or AS40.fsa_assembly.RAST.CDS.192)
- NAD + Formate -> NADH + CO2 in the cytosol_0. Formate NAD plus oxidoreductase, no gene assigned. PROTEIN_ASSOCIATION:AS40.fsa_assembly.RAST.CDS.2818
- NAD + H2O + AIR <-> 4 H plus + NADH + 2 Formate + 4 Amino 5 phosphomethyl 2 methylpyrimidine in the cytosol_0. 4 amino 2 methyl 5 phosphomethylpyrimidine synthetase, no gene assigned. PROTEIN_ASSOCIATION:AS40.fsa_assembly.RAST.CDS.2473
- S Adenosyl L methionine + AIR <-> H plus + Formate + L Methionine + 5 Deoxyadenosine + 4 Amino 5 phosphomethyl 2 methylpyrimidine + CO in the cytosol_0. thiC gene name, no gene assigned. PROTEIN_ASSOCIATION:AS40.fsa_assembly.RAST.CDS.2473
- H2O + trdox + L Methionine <-> trdrd + L Methionine S oxide in the cytosol_0. L methionine oxidized thioredoxin S oxidoreductase, no gene assigned. PROTEIN_ASSOCIATION:(AS40.fsa_assembly.RAST.CDS.726 or AS40.fsa_assembly.RAST.CDS.876 or AS40.fsa_assembly.RAST.CDS.872)
- H2S2O3 + trdrd + O Acetyl L homoserine -> H plus + Homocysteine + Acetate + Sulfite + trdox in the cytosol_0. O acetyl L homoserine acetate lyase L homocysteine forming, no gene assigned. PROTEIN_ASSOCIATION:(AS40.fsa_assembly.RAST.CDS.2968 or AS40.fsa_assembly.RAST.CDS.264 or AS40.fsa_assembly.RAST.CDS.262)
- H2O + NO + Oxidized azurin <-> 2 H plus + Nitrite + Reduced azurin in the cytosol_0. nitric oxide oxidized azurin oxidoreductase, no gene assigned. PROTEIN_ASSOCIATION:AS40.fsa_assembly.RAST.CDS.940
- H plus + NADH + 8 methyl trans dec 2 enoyl ACP -> NAD + 8 methyl decanoyl ACP in the cytosol_0. 8 methyl trans dec 2 enoyl ACP NAD plus oxidoreductase A specific, no gene assigned. PROTEIN_ASSOCIATION:AS40.fsa_assembly.RAST.CDS.3756
- H plus + NADH + 14 methyl trans pentadec 2 enoyl ACP -> NAD + 14 methyl pentadecanoyl ACP in the cytosol_0. 14 methyl trans pentadec 2 enoyl ACP NAD plus oxidoreductase A specific, no gene assigned. PROTEIN_ASSOCIATION:AS40.fsa_assembly.RAST.CDS.3756
- H plus + NADH + 13 methyl trans tetra dec 2 enoyl ACP -> NAD + 13 methyl tetra decanoyl ACP in the cytosol_0. 13 methyl trans tetra dec 2 enoyl ACP NAD plus oxidoreductase A specific, no gene assigned. PROTEIN_ASSOCIATION:AS40.fsa_assembly.RAST.CDS.3756
- H2O + S Dihydroorotate <-> H plus + N Carbamoyl L aspartate in the cytosol_0. S dihydroorotate amidohydrolase, no gene assigned. PROTEIN_ASSOCIATION:(AS40.fsa_assembly.RAST.CDS.980 or AS40.fsa_assembly.RAST.CDS.3747)
- NAD + L Homoserine <-> H plus + NADH + L Aspartate4 semialdehyde in the cytosol_0. L Homoserine NAD plus oxidoreductase, no gene assigned. PROTEIN_ASSOCIATION:(AS40.fsa_assembly.RAST.CDS.3200 or AS40.fsa_assembly.RAST.CDS.263)
- H plus + NADPH + 4 Phospho L aspartate -> NADP + Phosphate + L Aspartate4 semialdehyde in the cytosol_0. L Aspartate 4 semialdehyde NADP plus oxidoreductase phosphorylating, no gene assigned. PROTEIN_ASSOCIATION:AS40.fsa_assembly.RAST.CDS.1171
- Pyruvate + L Aspartate4 semialdehyde -> H plus + 2 H2O + Dihydrodipicolinate in the cytosol_0. L Aspartate 4 semialdehyde hydro lyase adding pyruvate and cyclizing, no gene assigned. PROTEIN_ASSOCIATION:AS40.fsa_assembly.RAST.CDS.3762
- Cytidine + ITP <-> H plus + CMP + IDP in the cytosol_0. ITP cytidine 5 phosphotransferase, no gene assigned. PROTEIN_ASSOCIATION:AS40.fsa_assembly.RAST.CDS.498
- NAD + L Inositol <-> H plus + NADH + 2 Inosose in the cytosol_0. myo Inositol NAD plus 2 oxidoreductase, no gene assigned. PROTEIN_ASSOCIATION:(AS40.fsa_assembly.RAST.CDS.441 or AS40.fsa_assembly.RAST.CDS.441)
- H plus + NADH + 10 methyl trans undec 2 enoyl ACP -> NAD + 10 methyl undecanoyl ACP in the cytosol_0. 10 methyl trans undec 2 enoyl ACP NAD plus oxidoreductase A specific, no gene assigned. PROTEIN_ASSOCIATION:AS40.fsa_assembly.RAST.CDS.3756
- H plus + NADH + 6 methyl trans hept 2 enoyl ACP -> NAD + 6 methyl heptanoyl ACP in the cytosol_0. 6 methyl trans hept 2 enoyl ACP NAD plus oxidoreductase A specific, no gene assigned. PROTEIN_ASSOCIATION:AS40.fsa_assembly.RAST.CDS.3756
- NAD + Precorrin 2 <-> 2 H plus + NADH + Sirohydrochlorin in the cytosol_0. S Adenosyl L methionine uroporphyrin III C methyltransferase, no gene assigned. PROTEIN_ASSOCIATION:AS40.fsa_assembly.RAST.CDS.241
- H plus + dATP + GMP <-> GDP + dADP in the cytosol_0. Guanylate kinase, no gene assigned. PROTEIN_ASSOCIATION:AS40.fsa_assembly.RAST.CDS.1038
- Cytidine + dATP <-> H plus + CMP + dADP in the cytosol_0. dATP cytidine 5 phosphotransferase, no gene assigned. PROTEIN_ASSOCIATION:AS40.fsa_assembly.RAST.CDS.498
- 2 H plus + 2 NADPH + HMG CoA -> CoA + 2 NADP + Mevalonic acid in the cytosol_0. Mevalonate NADP plus oxidoreductase CoA acylating, no gene assigned. PROTEIN_ASSOCIATION:AS40.fsa_assembly.RAST.CDS.1761
- ATP + Mevalonic acid -> H plus + ADP + 5 phosphomevalonate in the cytosol_0. ATP R mevalonate 5 phosphotransferase, no gene assigned. PROTEIN_ASSOCIATION:AS40.fsa_assembly.RAST.CDS.772
- NADP + 2 3 Dihydroxy 3 methylvalerate <-> H plus + NADPH + R 3 Hydroxy 3 methyl 2 oxopentanoate in the cytosol_0. 2 3 Dihydroxy 3 methylpentanoate NADP plus oxidoreductase isomerizing, no gene assigned. PROTEIN_ASSOCIATION:AS40.fsa_assembly.RAST.CDS.2165
- 2 H plus + Diisohexadecanoylphosphatidylserine -> CO2 + Diisohexadecanoylphosphatidylethanolamine in the cytosol_0. isohexadecanoyl phosphatidylserine decarboxylase, no gene assigned. PROTEIN_ASSOCIATION:AS40.fsa_assembly.RAST.CDS.707
- NADP + Shikimate <-> H plus + NADPH + 3 Dehydroshikimate in the cytosol_0. Shikimate NADP plus 3 oxidoreductase, no gene assigned. PROTEIN_ASSOCIATION:AS40.fsa_assembly.RAST.CDS.55
- 2 H plus + NADH + 2E Decenoyl acp -> NAD + Decanoyl ACP in the cytosol_0. Decanoyl acyl carrier protein malonyl CoA C acyltransferasedecarboxylating oxoacyl and enoyl reducing, no gene assigned. PROTEIN_ASSOCIATION:AS40.fsa_assembly.RAST.CDS.3756
- Malonyl acyl carrierprotein + Decanoyl ACP -> CO2 + ACP + 3 oxododecanoyl acp in the cytosol_0. Decanoyl acyl carrier protein malonyl acyl carrier protein C acyltransferase decarboxylating, no gene assigned. PROTEIN_ASSOCIATION:AS40.fsa_assembly.RAST.CDS.1335
- NADP + D 3 Hydroxydodecanoyl acp <-> NADPH + 3 oxododecanoyl acp in the cytosol_0. 3R 3 Hydroxydodecanoyl acyl carrier protein NADP plus oxidoreductase, no gene assigned. PROTEIN_ASSOCIATION:AS40.fsa_assembly.RAST.CDS.3035
- H plus + ACP + Malonyl CoA <-> CoA + Malonyl acyl carrierprotein in the cytosol_0. Malonyl CoA acyl carrier protein S malonyltransferase, no gene assigned. PROTEIN_ASSOCIATION:(AS40.fsa_assembly.RAST.CDS.831 or AS40.fsa_assembly.RAST.CDS.1334)
- Butyryl ACP + Malonyl acyl carrierprotein -> CO2 + ACP + 3 Oxohexanoyl acp in the cytosol_0. butyryl acyl carrier protein malonyl acyl carrier protein C acyltransferase decarboxylating, no gene assigned. PROTEIN_ASSOCIATION:AS40.fsa_assembly.RAST.CDS.1335
- NADP + D 3 Hydroxyhexanoyl acp <-> NADPH + 3 Oxohexanoyl acp in the cytosol_0. 3R 3 Hydroxyhexanoyl acyl carrier protein NADP plus oxidoreductase, no gene assigned. PROTEIN_ASSOCIATION:AS40.fsa_assembly.RAST.CDS.3035
- ATP + ACP + ddca -> PPi + H plus + AMP + Dodecanoyl ACP in the cytosol_0. laurate acyl carrier protein ligase, no gene assigned. PROTEIN_ASSOCIATION:AS40.fsa_assembly.RAST.CDS.1334
- H plus + phosphoribosylformiminoaicar phosphate <-> phosphoribulosylformimino AICAR phosphate in the cytosol_0. N 5 Phospho D ribosylformimino 5 amino 1 5 phospho D ribosyl 4 imidazolecarboxamide ketol isomerase, no gene assigned. PROTEIN_ASSOCIATION:AS40.fsa_assembly.RAST.CDS.3052
- L Glutamine + phosphoribulosylformimino AICAR phosphate -> 2 H plus + L Glutamate + D erythro imidazol glycerol phosphate + AICAR in the cytosol_0. R04558, no gene assigned. PROTEIN_ASSOCIATION:(AS40.fsa_assembly.RAST.CDS.3051 or AS40.fsa_assembly.RAST.CDS.3053)
- ATP + L Glutamate + 10 Formyltetrahydrofolate -> H plus + ADP + Phosphate + 10 Formyl THF L glutamate in the cytosol_0. 10 Formyltetrahydrofolate L glutamate ligase ADP forming, no gene assigned. PROTEIN_ASSOCIATION:(AS40.fsa_assembly.RAST.CDS.1962 and AS40.fsa_assembly.RAST.CDS.1962)
- NAD + 2 keto 3 deoxygluconate <-> H plus + NADH + 2 5 Diketo 3 deoxy D gluconate in the cytosol_0. 2 Dehydro 3 deoxy D gluconate NAD plus 5 oxidoreductase, no gene assigned. PROTEIN_ASSOCIATION:(AS40.fsa_assembly.RAST.CDS.3654 or AS40.fsa_assembly.RAST.CDS.425)
- NAD + H2O + L Glutamate <-> H plus + NADH + 2 Oxoglutarate + NH3 in the cytosol_0. L glutamate NAD plus oxidoreductase deaminating, no gene assigned. PROTEIN_ASSOCIATION:AS40.fsa_assembly.RAST.CDS.87
- 2 Oxoglutarate + L histidinol phosphate <-> L Glutamate + imidazole acetol phosphate in the cytosol_0. 5 Amino 2 oxopentanoate 2 oxoglutarate aminotransferase, no gene assigned. PROTEIN_ASSOCIATION:AS40.fsa_assembly.RAST.CDS.3049
- Acetyl CoA + L Glutamate -> H plus + CoA + N Acetyl L glutamate in the cytosol_0. acetyl CoA L glutamate N acetyltransferase, no gene assigned. PROTEIN_ASSOCIATION:(AS40.fsa_assembly.RAST.CDS.1969 or AS40.fsa_assembly.RAST.CDS.2555 or AS40.fsa_assembly.RAST.CDS.3770)
- H2O + MurNAc 6 phosphate <-> H plus + D Lactate + N Acetyl D glucosamine 6 phosphate in the cytosol_0. N acetylmuramate 6 phosphate hydro lyase N acetyl D glucosamine 6 phosphate forming, no gene assigned. PROTEIN_ASSOCIATION:AS40.fsa_assembly.RAST.CDS.2461
- Biotinyl 5 AMP + Apo carboxylase <-> H plus + AMP + Holo carboxylase in the cytosol_0. Biotinyl 5 AMP apo carboxylase ligase AMP forming, no gene assigned. PROTEIN_ASSOCIATION:AS40.fsa_assembly.RAST.CDS.702
- GDP mannose + H2O <-> 2 H plus + D Mannose1 phosphate + GMP in the cytosol_0. GDP mannose mannophosphohydrolase, no gene assigned. PROTEIN_ASSOCIATION:AS40.fsa_assembly.RAST.CDS.2724
- H plus + Prephenate -> CO2 + H2O + Phenylpyruvate in the cytosol_0. prephenate hydro lyase decarboxylating phenylpyruvate forming, no gene assigned. PROTEIN_ASSOCIATION:(AS40.fsa_assembly.RAST.CDS.227 or AS40.fsa_assembly.RAST.CDS.224)
- O2 + Phenylpyruvate -> CO2 + 2 Hydroxyphenylacetate in the cytosol_0. Phenylpyruvate oxygen oxidoreductase hydroxylating decarboxylating, no gene assigned. PROTEIN_ASSOCIATION:AS40.fsa_assembly.RAST.CDS.1357
- 2 Oxoglutarate + L Phenylalanine <-> L Glutamate + Phenylpyruvate in the cytosol_0. L Phenylalanine 2 oxoglutarate aminotransferase, no gene assigned. PROTEIN_ASSOCIATION:(AS40.fsa_assembly.RAST.CDS.226 or AS40.fsa_assembly.RAST.CDS.3049 or (AS40.fsa_assembly.RAST.CDS.2012 or AS40.fsa_assembly.RAST.CDS.226 or AS40.fsa_assembly.RAST.CDS.2305))
- 2 Oxoglutarate + L Alanine <-> L Glutamate + Pyruvate in the cytosol_0. L Alanine 2 oxoglutarate aminotransferase, no gene assigned. PROTEIN_ASSOCIATION:AS40.fsa_assembly.RAST.CDS.712
- Pyruvate + UTP -> H plus + UDP + Phosphoenolpyruvate in the cytosol_0. UTP pyruvate 2 O phosphotransferase, no gene assigned. PROTEIN_ASSOCIATION:AS40.fsa_assembly.RAST.CDS.1338
- UDP N acetylglucosamine + Phosphoenolpyruvate -> Phosphate + UDP N acetylglucosamine enolpyruvate in the cytosol_0. Phosphoenolpyruvate UDP N acetyl D glucosamine 1 carboxyvinyl transferase, no gene assigned. PROTEIN_ASSOCIATION:AS40.fsa_assembly.RAST.CDS.3388
- NADP + UDP MurNAc <-> H plus + NADPH + UDP N acetylglucosamine enolpyruvate in the cytosol_0. UDP N acetylmuramate NADP plus oxidoreductase, no gene assigned. PROTEIN_ASSOCIATION:AS40.fsa_assembly.RAST.CDS.713
- Cytidine + dUTP <-> H plus + CMP + dUDP in the cytosol_0. dUTP cytidine 5 phosphotransferase, no gene assigned. PROTEIN_ASSOCIATION:AS40.fsa_assembly.RAST.CDS.498
- 2 H plus + phosphatidylserine didodecanoyl -> CO2 + phosphatidylethanolamine didodecanoyl in the cytosol_0. Phosphatidylserine decarboxylase n C12 0, no gene assigned. PROTEIN_ASSOCIATION:AS40.fsa_assembly.RAST.CDS.707
- H2O + 5 10 Methenyltetrahydrofolate <-> H plus + 10 Formyltetrahydrofolate in the cytosol_0. 5 10 Methenyltetrahydrofolate 5 hydrolase decyclizing, no gene assigned. PROTEIN_ASSOCIATION:AS40.fsa_assembly.RAST.CDS.1740
- 2 H plus + NADH + But 2 enoyl acyl carrier protein -> NAD + Butyryl ACP in the cytosol_0. Butyryl acyl carrier protein malonyl CoA C acyltransferasedecarboxylating oxoacyl and enoyl reducing, no gene assigned. PROTEIN_ASSOCIATION:AS40.fsa_assembly.RAST.CDS.3756
- 2 H plus + Dianteisopentadecanoylphosphatidylserine -> CO2 + Dianteisopentadecanoylphosphatidylethanolamine in the cytosol_0. anteisopentadecanoyl phosphatidylserine decarboxylase, no gene assigned. PROTEIN_ASSOCIATION:AS40.fsa_assembly.RAST.CDS.707
- H plus + FAD + Decanoyl CoA <-> FADH2 + 2E Decenoyl CoA in the cytosol_0. Decanoyl CoA acceptor 2 3 oxidoreductase, no gene assigned. PROTEIN_ASSOCIATION:(AS40.fsa_assembly.RAST.CDS.1955 or AS40.fsa_assembly.RAST.CDS.545)
- S Hydroxydecanoyl CoA <-> H2O + 2E Decenoyl CoA in the cytosol_0. S Hydroxydecanoyl CoA hydro lyase, no gene assigned. PROTEIN_ASSOCIATION:AS40.fsa_assembly.RAST.CDS.1408
- H plus + ATP + dGMP <-> ADP + dGDP in the cytosol_0. ATP dGMP phosphotransferase, no gene assigned. PROTEIN_ASSOCIATION:AS40.fsa_assembly.RAST.CDS.1038
- ATP + dGDP <-> ADP + dGTP in the cytosol_0. ATP dGDP phosphotransferase, no gene assigned. PROTEIN_ASSOCIATION:AS40.fsa_assembly.RAST.CDS.692
- Uridine + dGTP <-> H plus + UMP + dGDP in the cytosol_0. dGTP uridine 5 phosphotransferase, no gene assigned. PROTEIN_ASSOCIATION:AS40.fsa_assembly.RAST.CDS.498
- NADP + GDP L rhamnose <-> H plus + NADPH + GDP 4 oxo L rhamnose in the cytosol_0. dTDP 6 deoxy L mannose NADP plus 4 oxidoreductase, no gene assigned. PROTEIN_ASSOCIATION:AS40.fsa_assembly.RAST.CDS.1250
- 2 H plus + phosphatidylserine dihexadec 9 enoyl -> CO2 + phosphatidylethanolamine dihexadec 9enoyl in the cytosol_0. Phosphatidylserine decarboxylase n C16 1, no gene assigned. PROTEIN_ASSOCIATION:AS40.fsa_assembly.RAST.CDS.707
- H2O + L Kynurenine <-> H plus + L Alanine + Anthranilate in the cytosol_0. L Kynurenine hydrolase, no gene assigned. PROTEIN_ASSOCIATION:AS40.fsa_assembly.RAST.CDS.735
- H2O + ala L Thr L <-> L Alanine + L Threonine in the cytosol_0. methionyl aminopeptidase, no gene assigned. PROTEIN_ASSOCIATION:AS40.fsa_assembly.RAST.CDS.2322
- H2O + Ala Gln <-> L Alanine + L Glutamine in the cytosol_0. RXN0 6976c, no gene assigned. PROTEIN_ASSOCIATION:AS40.fsa_assembly.RAST.CDS.2322
- ATP + L Alanine + UDP MurNAc -> H plus + ADP + Phosphate + UDP N acetylmuramoyl L alanine in the cytosol_0. UDP N acetylmuramate L alanine ligase ADP forming, no gene assigned. PROTEIN_ASSOCIATION:AS40.fsa_assembly.RAST.CDS.1785
- NAD + H2O + Glyoxalate <-> 2 H plus + NADH + Oxalate in the cytosol_0. aldehyde dehydrogenase glyoxylate NAD, no gene assigned. PROTEIN_ASSOCIATION:(AS40.fsa_assembly.RAST.CDS.2973 or AS40.fsa_assembly.RAST.CDS.1989)
- NADP + R 3 Hydroxydecanoyl acyl carrier protein <-> H plus + NADPH + 3 oxodecanoyl acp in the cytosol_0. 3R 3 Hydroxydecanoyl acyl carrier protein NADP plus oxidoreductase, no gene assigned. PROTEIN_ASSOCIATION:AS40.fsa_assembly.RAST.CDS.3035
- H plus + FAD + Glutaryl CoA -> CO2 + FADH2 + Crotonyl CoA in the cytosol_0. Glutaryl CoA acceptor 2 3 oxidoreductase decarboxylating, no gene assigned. PROTEIN_ASSOCIATION:(AS40.fsa_assembly.RAST.CDS.1656 or AS40.fsa_assembly.RAST.CDS.545)
- NAD + 3 Isopropylmalate <-> H plus + NADH + 2 isopropyl 3 oxosuccinate in the cytosol_0. 3 Isopropylmalate NAD plus oxidoreductase, no gene assigned. PROTEIN_ASSOCIATION:(AS40.fsa_assembly.RAST.CDS.3067 or AS40.fsa_assembly.RAST.CDS.2192)
- H plus + PRPP + Quinolinate -> PPi + CO2 + Nicotinate ribonucleotide in the cytosol_0. Nicotinate nucleotide pyrophosphate phosphoribosyltransferase carboxylating, no gene assigned. PROTEIN_ASSOCIATION:AS40.fsa_assembly.RAST.CDS.33
- H2O + Nicotinate ribonucleotide -> Phosphate + Nicotinate D ribonucleoside in the cytosol_0. Nicotinate D ribonucleotide phosphohydrolase, no gene assigned. PROTEIN_ASSOCIATION:((AS40.fsa_assembly.RAST.CDS.3764 or AS40.fsa_assembly.RAST.CDS.3765) or AS40.fsa_assembly.RAST.CDS.1770 or AS40.fsa_assembly.RAST.CDS.3230)
- Phosphate + Nicotinate D ribonucleoside <-> H plus + Ribose 1 phosphate + Niacin in the cytosol_0. Nicotinate D ribonucleoside orthophosphate ribosyltransferase, no gene assigned. PROTEIN_ASSOCIATION:(AS40.fsa_assembly.RAST.CDS.3197 or AS40.fsa_assembly.RAST.CDS.1945)
- H plus + NADH + Glycerone phosphate -> NAD + Glycerol 3 phosphate in the cytosol_0. sn Glycerol 3 phosphate NAD plus 2 oxidoreductase, no gene assigned. PROTEIN_ASSOCIATION:AS40.fsa_assembly.RAST.CDS.1053
- Glycerol 3 phosphate + Dodecanoyl ACP -> ACP + 1 dodecanoyl sn glycerol 3 phosphate in the cytosol_0. glycerol 3 phosphate acyltransferase C12 0, no gene assigned. PROTEIN_ASSOCIATION:AS40.fsa_assembly.RAST.CDS.1334
- Acetyl CoA + ACP <-> CoA + Acetyl ACP in the cytosol_0. acetyl CoA acyl carrier protein S acetyltransferase, no gene assigned. PROTEIN_ASSOCIATION:AS40.fsa_assembly.RAST.CDS.1334
- Malonyl acyl carrierprotein + Acetyl ACP -> CO2 + ACP + Acetoacetyl ACP in the cytosol_0. Acyl acyl carrier protein malonyl acyl carrier protein C acyltransferase decarboxylating, no gene assigned. PROTEIN_ASSOCIATION:AS40.fsa_assembly.RAST.CDS.1335
- NADP + R 3 Hydroxybutanoyl acyl carrier protein <-> NADPH + Acetoacetyl ACP in the cytosol_0. 3R 3 Hydroxybutanoyl acyl carrier protein NADP plus oxidoreductase, no gene assigned. PROTEIN_ASSOCIATION:AS40.fsa_assembly.RAST.CDS.3035
- ATP + ACP + tetradecenoate -> PPi + 2 H plus + AMP + Tetradecenoyl ACP in the cytosol_0. acyl acyl carrier protein synthetase n C14 1, no gene assigned. PROTEIN_ASSOCIATION:AS40.fsa_assembly.RAST.CDS.1334
- NADP + L Proline <-> 2 H plus + NADPH + 1 Pyrroline 5 carboxylate in the cytosol_0. L Proline NADP plus 5 oxidoreductase, no gene assigned. PROTEIN_ASSOCIATION:(AS40.fsa_assembly.RAST.CDS.59 or AS40.fsa_assembly.RAST.CDS.2182)
- H plus + NADH + Dihydrobiopterin <-> NAD + Tetrahydrobiopterin in the cytosol_0. 5 6 7 8 tetrahydrobiopterin NAD plus oxidoreductase, no gene assigned. PROTEIN_ASSOCIATION:(AS40.fsa_assembly.RAST.CDS.3153 or AS40.fsa_assembly.RAST.CDS.3171 or AS40.fsa_assembly.RAST.CDS.3290)
- O2 + L Phenylalanine + Tetrahydrobiopterin -> H2O + L Tyrosine + Dihydrobiopterin in the cytosol_0. L Phenylalanine tetrahydrobiopterin oxygen oxidoreductase 4 hydroxylating, no gene assigned. PROTEIN_ASSOCIATION:AS40.fsa_assembly.RAST.CDS.793
- H2O + Gly Tyr <-> Glycine + L Tyrosine in the cytosol_0. Gly Try aminopeptidase, no gene assigned. PROTEIN_ASSOCIATION:AS40.fsa_assembly.RAST.CDS.2322
- H2O + Gly Gln <-> Glycine + L Glutamine in the cytosol_0. RXN0 6983c, no gene assigned. PROTEIN_ASSOCIATION:AS40.fsa_assembly.RAST.CDS.2322
- H2O + Gly Cys <-> Glycine + L Cysteine in the cytosol_0. Gly Cys aminopeptidase, no gene assigned. PROTEIN_ASSOCIATION:AS40.fsa_assembly.RAST.CDS.2322
- H2O + gly glu L <-> Glycine + L Glutamate in the cytosol_0. methionyl aminopeptidase, no gene assigned. PROTEIN_ASSOCIATION:AS40.fsa_assembly.RAST.CDS.2322
- L Glutamate + L 3 Cyanoalanine <-> H2O + gamma Glutamyl beta cyanoalanine in the cytosol_0. 5 Glutamyl peptide amino acid 5 glutamyltransferase, no gene assigned. PROTEIN_ASSOCIATION:AS40.fsa_assembly.RAST.CDS.2517
- ATP + L Glutamate + tRNA Glu -> PPi + H plus + AMP + L Glutamyl tRNA Glu in the cytosol_0. L glutamate tRNAGlu ligase AMP forming, no gene assigned. PROTEIN_ASSOCIATION:AS40.fsa_assembly.RAST.CDS.1231
- 2 H plus + Tetrahydrofolate + N Formyl GAR <-> H2O + 5 10 Methenyltetrahydrofolate + GAR in the cytosol_0. R04326, no gene assigned. PROTEIN_ASSOCIATION:AS40.fsa_assembly.RAST.CDS.1333
- NADP + 5 10 Methylenetetrahydrofolate <-> NADPH + 5 10 Methenyltetrahydrofolate in the cytosol_0. 5 10 methylenetetrahydrofolate NADP plus oxidoreductase, no gene assigned. PROTEIN_ASSOCIATION:AS40.fsa_assembly.RAST.CDS.1740
- H2O + 5 10 Methenyltetrahydrofolate <-> H plus + 5 Formyltetrahydrofolate in the cytosol_0. S Aminomethyldihydrolipoylprotein 6S tetrahydrofolate aminomethyltransferase ammonia forming, no gene assigned. PROTEIN_ASSOCIATION:AS40.fsa_assembly.RAST.CDS.3375
- 2 H plus + Diisopentadecanoylphosphatidylserine -> CO2 + Diisopentadecanoylphosphatidylethanolamine in the cytosol_0. isopentadecanoyl phosphatidylserine decarboxylase, no gene assigned. PROTEIN_ASSOCIATION:AS40.fsa_assembly.RAST.CDS.707
- NAD + S Hydroxydecanoyl CoA <-> H plus + NADH + 3 Oxodecanoyl CoA in the cytosol_0. S hydroxydecanoyl CoA NAD plus oxidoreductase, no gene assigned. PROTEIN_ASSOCIATION:AS40.fsa_assembly.RAST.CDS.2218
- NAD + D Altronate <-> H plus + NADH + D Tagaturonate in the cytosol_0. D Altronate NAD plus 3 oxidoreductase, no gene assigned. PROTEIN_ASSOCIATION:(AS40.fsa_assembly.RAST.CDS.3576 or AS40.fsa_assembly.RAST.CDS.3576)
- H plus + meso 2 6 Diaminopimelate -> CO2 + L Lysine in the cytosol_0. meso 2 6 diaminoheptanedioate carboxy lyase L lysine forming, no gene assigned. PROTEIN_ASSOCIATION:AS40.fsa_assembly.RAST.CDS.319
- H plus + NADH + 2E Octenoyl acp -> NAD + Octanoyl ACP in the cytosol_0. Octanoyl acyl carrier protein malonyl CoA C acyltransferasedecarboxylating oxoacyl and enoyl reducing, no gene assigned. PROTEIN_ASSOCIATION:AS40.fsa_assembly.RAST.CDS.3756
- Malonyl acyl carrierprotein + Octanoyl ACP -> CO2 + ACP + 3 oxodecanoyl acp in the cytosol_0. Octanoyl acyl carrier protein malonyl acyl carrier protein C acyltransferase decarboxylating, no gene assigned. PROTEIN_ASSOCIATION:AS40.fsa_assembly.RAST.CDS.1335
- ATP + ACP + Decanoate -> PPi + H plus + AMP + Decanoyl ACP in the cytosol_0. acyl acyl carrier protein synthetase n C10 0, no gene assigned. PROTEIN_ASSOCIATION:AS40.fsa_assembly.RAST.CDS.1334
- NAD + H2O + L Lactaldehyde <-> 2 H plus + NADH + L Lactate in the cytosol_0. S lactaldehyde NAD plus oxidoreductase, no gene assigned. PROTEIN_ASSOCIATION:(AS40.fsa_assembly.RAST.CDS.1059 or AS40.fsa_assembly.RAST.CDS.3725)
- H plus + Octadecenoyl ACP + 1 octadec 11 enoyl sn glycerol 3 phosphate -> ACP + 1 2 dioctadec 11 enoyl sn glycerol 3 phosphate in the cytosol_0. 1 octadec 7 enoyl sn glycerol 3 phosphate O acyltransferase n C18 1, no gene assigned. PROTEIN_ASSOCIATION:(AS40.fsa_assembly.RAST.CDS.1166 or AS40.fsa_assembly.RAST.CDS.1398)
- Malonyl acyl carrierprotein + Malonyl acp methyl ester <-> CO2 + ACP + 3 Ketoglutaryl ACP methyl ester in the cytosol_0. 3 oxo glutaryl acp methyl ester synthase, no gene assigned. PROTEIN_ASSOCIATION:AS40.fsa_assembly.RAST.CDS.1335
- Octanoyl ACP + Gcv H <-> H plus + ACP + Octanoylated Gcv H in the cytosol_0. octanoyl GcvH transferase, no gene assigned. PROTEIN_ASSOCIATION:AS40.fsa_assembly.RAST.CDS.1745
- H plus + NADH + 11 methyl trans dodec 2 enoyl ACP -> NAD + 11 methyl dodecanoyl ACP in the cytosol_0. 11 methyl trans dodec 2 enoyl ACP NAD plus oxidoreductase A specific, no gene assigned. PROTEIN_ASSOCIATION:AS40.fsa_assembly.RAST.CDS.3756
- H plus + L Glutamate + L 3 Cyanoalanine -> CO2 + H2O + gamma Glutamyl 3 aminopropiononitrile in the cytosol_0. gamma glutamyltranspeptidase family protein, no gene assigned. PROTEIN_ASSOCIATION:AS40.fsa_assembly.RAST.CDS.2517
- H plus + 2 6 7 Dimethyl 8 1 D ribityllumazine -> Riboflavin + 4 1 D Ribitylamino 5 aminouracil in the cytosol_0. 6 7 Dimethyl 8 1 D ribityllumazine 6 7 dimethyl 8 1 D ribityllumazine 2 3 butanediyltransferase, no gene assigned. PROTEIN_ASSOCIATION:AS40.fsa_assembly.RAST.CDS.1079
- 3 4 dihydroxy 2 butanone4 phosphate + 4 1 D Ribitylamino 5 aminouracil -> H plus + 2 H2O + Phosphate + 6 7 Dimethyl 8 1 D ribityllumazine in the cytosol_0. 5 amino 6 D ribitylaminouracil butanedionetransferase, no gene assigned. PROTEIN_ASSOCIATION:AS40.fsa_assembly.RAST.CDS.686
- 2 H plus + phosphatidylserine dihexadecanoyl -> CO2 + phosphatidylethanolamine dihexadecanoyl in the cytosol_0. Phosphatidylserine decarboxylase n C16 0, no gene assigned. PROTEIN_ASSOCIATION:AS40.fsa_assembly.RAST.CDS.707
- NADP + GDP L fucose <-> H plus + NADPH + GDP 4 dehydro D rhamnose in the cytosol_0. GDP L fucose NADP plus 4 oxidoreductase 3 5 epimerizing, no gene assigned. PROTEIN_ASSOCIATION:AS40.fsa_assembly.RAST.CDS.476
- H plus + H2O + 2 5 Diamino 6 5 phosphoribosylamino 4 pyrimidineone -> NH3 + 5 Amino 6 5 phosphoribosylaminouracil in the cytosol_0. 2 5 Diamino 6 hydroxy 4 5 phosphoribosylamino pyrimidine 2 aminohydrolase, no gene assigned. PROTEIN_ASSOCIATION:AS40.fsa_assembly.RAST.CDS.3772
- NADP + 5 Amino 6 5 phosphoribitylaminouracil <-> H plus + NADPH + 5 Amino 6 5 phosphoribosylaminouracil in the cytosol_0. 5 amino 6 5 phosphoribitylaminouracil NADP plus 1 oxidoreductase, no gene assigned. PROTEIN_ASSOCIATION:AS40.fsa_assembly.RAST.CDS.3772
- H plus + ATP + 4 Amino 5 phosphomethyl 2 methylpyrimidine -> ADP + 4 Amino 2 methyl 5 diphosphomethylpyrimidine in the cytosol_0. ATP 4 amino 2 methyl 5 phosphomethylpyrimidine phosphotransferase, no gene assigned. PROTEIN_ASSOCIATION:AS40.fsa_assembly.RAST.CDS.2471
- 4 Methyl 5 2 phosphoethyl thiazole + 4 Amino 2 methyl 5 diphosphomethylpyrimidine -> PPi + Thiamine phosphate in the cytosol_0. 2 methyl 4 amino 5 hydroxymethylpyrimidine diphosphate 4 methyl 5 2 phosphoethyl thiazole 2 methyl 4 aminopyridine 5 methenyltransferase, no gene assigned. PROTEIN_ASSOCIATION:AS40.fsa_assembly.RAST.CDS.2470
- H plus + ATP + Thiamine phosphate -> TPP + ADP in the cytosol_0. ATP thiamin phosphate phosphotransferase, no gene assigned. PROTEIN_ASSOCIATION:AS40.fsa_assembly.RAST.CDS.1440
- 2 H plus + 4 Amino 2 methyl 5 diphosphomethylpyrimidine + 2 2R 5Z 2 Carboxy 4 methylthiazol 52H ylideneethyl phosphate -> PPi + CO2 + Thiamine phosphate in the cytosol_0. thiamin phosphate synthase, no gene assigned. PROTEIN_ASSOCIATION:AS40.fsa_assembly.RAST.CDS.2470
- 2 H plus + 4 Amino 2 methyl 5 diphosphomethylpyrimidine + 2 2 Carboxy 4 methylthiazol 5 ylethyl phosphate -> PPi + CO2 + Thiamine phosphate in the cytosol_0. thiamine phosphate diphosphorylase, no gene assigned. PROTEIN_ASSOCIATION:AS40.fsa_assembly.RAST.CDS.2470
- NAD + Sorbitol <-> H plus + NADH + D Fructose in the cytosol_0. D Glucitol NAD plus 2 oxidoreductase, no gene assigned. PROTEIN_ASSOCIATION:AS40.fsa_assembly.RAST.CDS.3578
- NAD + H2O + L Alanine <-> H plus + NADH + NH3 + Pyruvate in the cytosol_0. L Alanine NAD plus oxidoreductase deaminating, no gene assigned. PROTEIN_ASSOCIATION:(AS40.fsa_assembly.RAST.CDS.3020 or AS40.fsa_assembly.RAST.CDS.1515)
- CTP + Pyruvate -> H plus + CDP + Phosphoenolpyruvate in the cytosol_0. CTP pyruvate 2 O phosphotransferase, no gene assigned. PROTEIN_ASSOCIATION:AS40.fsa_assembly.RAST.CDS.1338
- Phosphoenolpyruvate + 3 phosphoshikimate <-> Phosphate + 5 O 1 Carboxyvinyl 3 phosphoshikimate in the cytosol_0. Phosphoenolpyruvate 3 phosphoshikimate 5 O 1 carboxyvinyl transferase, no gene assigned. PROTEIN_ASSOCIATION:AS40.fsa_assembly.RAST.CDS.216
- 5 O 1 Carboxyvinyl 3 phosphoshikimate -> Phosphate + Chorismate in the cytosol_0. 5 O 1 Carboxyvinyl 3 phosphoshikimate phosphate lyase chorismate forming, no gene assigned. PROTEIN_ASSOCIATION:AS40.fsa_assembly.RAST.CDS.2389
- L Glutamine + Chorismate -> H plus + L Glutamate + Pyruvate + Anthranilate in the cytosol_0. Chorismate pyruvate lyase amino accepting, no gene assigned. PROTEIN_ASSOCIATION:(AS40.fsa_assembly.RAST.CDS.660 and AS40.fsa_assembly.RAST.CDS.661)
- GTP + Pyruvate -> H plus + Phosphoenolpyruvate + GDP in the cytosol_0. GTP pyruvate 2 O phosphotransferase, no gene assigned. PROTEIN_ASSOCIATION:AS40.fsa_assembly.RAST.CDS.1338
- Phosphoenolpyruvate + H2O + D Erythrose4 phosphate -> Phosphate + DAHP in the cytosol_0. Phosphoenolpyruvate D erythrose 4 phosphate C 1 carboxyvinyltransferase phosphate hydrolysing 2 carboxy 2 oxoethyl forming, no gene assigned. PROTEIN_ASSOCIATION:AS40.fsa_assembly.RAST.CDS.224